# Metabolic pathways - Phreatobacter stygius (part 5 of 10)
KEGG pathway pstg01100
Organism: Phreatobacter stygius (Prokaryotes > Bacteria > Alphaproteobacteria > Phreatobacter)
Genes are placed on KEGG's reference pathway by orthology. The organism may not use every step.

## Leucine degradation, leucine => acetoacetate + acetyl-CoA (module M00036, partly present)
(3) [Dihydrolipoyllysine-residue (2-methylpropanoyl)transferase] S-(3-methylbutanoyl)dihydrolipoyllysine <=> 3-Methylbutanoyl-CoA + Enzyme N6-(dihydrolipoyl)lysine. 3-Methylbutanoyl-CoA + Enzyme N6-(dihydrolipoyl)lysine <=> CoA + [Dihydrolipoyllysine-residue (2-methylpropanoyl)transferase] S-(3-methylbutanoyl)dihydrolipoyllysine (R04097, EC 2.3.1.168). Catalysed by 2-oxoisovalerate dehydrogenase E2 component (dihydrolipoyl transacylase): E8M01_07110.
(4) Enzyme N6-(dihydrolipoyl)lysine <=> Enzyme N6-(lipoyl)lysine. Reaction R07618 (lpdA, E8M01_19015), as in step 6 of module M00009.
(5) From the product of step 3: 3-Methylbutanoyl-CoA <=> 3-Methylcrotonyl-CoA. 3-Methylbutanoyl-CoA + FAD <=> 3-Methylcrotonyl-CoA + FADH2 (R04095, EC 1.3.8.4, 1.3.8.7). Catalysed by acyl-CoA dehydrogenase: E8M01_03140, E8M01_05210, E8M01_05555, E8M01_12885, E8M01_13195, E8M01_14425, E8M01_15405, E8M01_20365, E8M01_20650, E8M01_23690, E8M01_24200, E8M01_29265; isovaleryl-CoA dehydrogenase: E8M01_11505, E8M01_34730.
(6) 3-Methylcrotonyl-CoA <=> 3-Methylglutaconyl-CoA. ATP + 3-Methylcrotonyl-CoA + HCO3- <=> ADP + Orthophosphate + 3-Methylglutaconyl-CoA (R04138, EC 6.4.1.4). Catalysed by 3-methylcrotonyl-CoA carboxylase alpha subunit: E8M01_24190, E8M01_34655; 3-methylcrotonyl-CoA carboxylase beta subunit: E8M01_11485, E8M01_24195, E8M01_34665.
(7) 3-Methylglutaconyl-CoA <=> (S)-3-Hydroxy-3-methylglutaryl-CoA. Reaction R02085. No gene is listed for this step.
(8) (S)-3-Hydroxy-3-methylglutaryl-CoA <=> Acetoacetate. (S)-3-Hydroxy-3-methylglutaryl-CoA <=> Acetyl-CoA + Acetoacetate (R01360, EC 4.1.3.4). Catalysed by hydroxymethylglutaryl-CoA lyase: E8M01_14600, E8M01_33800.

## Heme biosynthesis, plants and bacteria, glutamate => heme (module M00121, partly present)
(1) L-Glutamate <=> L-Glutamyl-tRNA(Glu). tRNA(Glu) + L-Glutamate + ATP <=> L-Glutamyl-tRNA(Glu) + Diphosphate + AMP (R05578, EC 6.1.1.17). Catalysed by glutamyl-tRNA synthetase: E8M01_31855.
(2) L-Glutamyl-tRNA(Glu) <=> (S)-4-Amino-5-oxopentanoate. Reaction R04109. No gene is listed for this step.
(3) (S)-4-Amino-5-oxopentanoate <=> 5-Aminolevulinate. 5-Aminolevulinate <=> (S)-4-Amino-5-oxopentanoate (R02272, EC 5.4.3.8). Catalysed by glutamate-1-semialdehyde 2,1-aminomutase: E8M01_10025, E8M01_19940, E8M01_31245.
(4) 5-Aminolevulinate <=> Porphobilinogen. 2 5-Aminolevulinate <=> Porphobilinogen + 2 H2O (R00036, EC 4.2.1.24). Catalysed by porphobilinogen synthase: hemB (E8M01_27060).
(5) Porphobilinogen <=> Hydroxymethylbilane. 4 Porphobilinogen + H2O <=> Hydroxymethylbilane + 4 Ammonia (R00084, EC 2.5.1.61). Catalysed by hydroxymethylbilane synthase: hemC (E8M01_12180).
(6) Hydroxymethylbilane <=> Uroporphyrinogen III. Hydroxymethylbilane <=> Uroporphyrinogen III + H2O (R03165, EC 4.2.1.75). Catalysed by uroporphyrinogen-III synthase: E8M01_12185.
(7) Uroporphyrinogen III <=> Coproporphyrinogen III. Uroporphyrinogen III <=> Coproporphyrinogen III + 4 CO2 (R03197, EC 4.1.1.37). Catalysed by uroporphyrinogen decarboxylase: E8M01_12260.
(8) Coproporphyrinogen III <=> Protoporphyrinogen IX. Coproporphyrinogen III + Oxygen <=> Protoporphyrinogen IX + 2 CO2 + 2 H2O (R03220, EC 1.3.3.3). Catalysed by coproporphyrinogen III oxidase: hemF (E8M01_20430).
(9) Protoporphyrinogen IX <=> Protoporphyrin. Reaction R03222 or R09489 or R12605. No gene is listed for this step.
(10) Protoporphyrin <=> Heme. Protoporphyrin + Fe2+ <=> Heme + 2 H+ (R00310, EC 4.98.1.1). Catalysed by protoporphyrin/coproporphyrin ferrochelatase: E8M01_10595.

## C5 isoprenoid biosynthesis, non-mevalonate pathway (module M00096, partly present)
(1) D-Glyceraldehyde 3-phosphate + Pyruvate <=> 1-Deoxy-D-xylulose 5-phosphate. Pyruvate + D-Glyceraldehyde 3-phosphate <=> 1-Deoxy-D-xylulose 5-phosphate + CO2 (R05636, EC 2.2.1.7). Catalysed by 1-deoxy-D-xylulose-5-phosphate synthase: E8M01_19310.
(2) 1-Deoxy-D-xylulose 5-phosphate <=> 2-C-Methyl-D-erythritol 4-phosphate. 2-C-Methyl-D-erythritol 4-phosphate + NADP+ <=> 1-Deoxy-D-xylulose 5-phosphate + NADPH + H+ (R05688, EC 1.1.1.267). Catalysed by 1-deoxy-D-xylulose-5-phosphate reductoisomerase: E8M01_31900.
(3) 2-C-Methyl-D-erythritol 4-phosphate <=> 4-(Cytidine 5'-diphospho)-2-C-methyl-D-erythritol. 2-C-Methyl-D-erythritol 4-phosphate + CTP <=> 4-(Cytidine 5'-diphospho)-2-C-methyl-D-erythritol + Diphosphate (R05633, EC 2.7.7.60). Catalysed by 2-C-methyl-D-erythritol 4-phosphate cytidylyltransferase / 2-C-methyl-D-erythritol 2,4-cyclodiphosphate synthase: E8M01_31570.
(4) 4-(Cytidine 5'-diphospho)-2-C-methyl-D-erythritol <=> 2-Phospho-4-(cytidine 5'-diphospho)-2-C-methyl-D-erythritol. 4-(Cytidine 5'-diphospho)-2-C-methyl-D-erythritol + ATP <=> 2-Phospho-4-(cytidine 5'-diphospho)-2-C-methyl-D-erythritol + ADP (R05634, EC 2.7.1.148). Catalysed by 4-diphosphocytidyl-2-C-methyl-D-erythritol kinase: E8M01_02960.
(5) 2-Phospho-4-(cytidine 5'-diphospho)-2-C-methyl-D-erythritol <=> 2-C-Methyl-D-erythritol 2,4-cyclodiphosphate. 2-Phospho-4-(cytidine 5'-diphospho)-2-C-methyl-D-erythritol <=> 2-C-Methyl-D-erythritol 2,4-cyclodiphosphate + CMP (R05637, EC 4.6.1.12). Catalysed by 2-C-methyl-D-erythritol 4-phosphate cytidylyltransferase / 2-C-methyl-D-erythritol 2,4-cyclodiphosphate synthase: E8M01_31570.
(6) 2-C-Methyl-D-erythritol 2,4-cyclodiphosphate <=> 1-Hydroxy-2-methyl-2-butenyl 4-diphosphate. 2-C-Methyl-D-erythritol 2,4-cyclodiphosphate + 2 Reduced ferredoxin <=> 1-Hydroxy-2-methyl-2-butenyl 4-diphosphate + H2O + 2 Oxidized ferredoxin (R08689, EC 1.17.7.1). Catalysed by (E)-4-hydroxy-3-methylbut-2-enyl-diphosphate synthase: ispG (E8M01_09770). Alternatively: 1-Hydroxy-2-methyl-2-butenyl 4-diphosphate + H2O + Oxidized flavodoxin <=> 2-C-Methyl-D-erythritol 2,4-cyclodiphosphate + Reduced flavodoxin (R10859, EC 1.17.7.3). Catalysed by (E)-4-hydroxy-3-methylbut-2-enyl-diphosphate synthase: ispG.
(7) 1-Hydroxy-2-methyl-2-butenyl 4-diphosphate <=> Isopentenyl diphosphate. 1-Hydroxy-2-methyl-2-butenyl 4-diphosphate + 2 Reduced ferredoxin + 2 H+ <=> Isopentenyl diphosphate + 2 Oxidized ferredoxin + H2O (R05884, EC 1.17.7.4). Catalysed by 4-hydroxy-3-methylbut-2-en-1-yl diphosphate reductase: ispH (E8M01_04365).
(8) Isopentenyl diphosphate <=> Dimethylallyl diphosphate. Reaction R01123. No gene is listed for this step.

## Pimeloyl-ACP biosynthesis, BioC-BioH pathway, malonyl-ACP => pimeloyl-ACP (module M00572, partly present)
(1) Malonyl-[acyl-carrier protein] <=> Malonyl-[acp] methyl ester. Reaction R09543. No gene is listed for this step.
(2) Malonyl-[acp] methyl ester <=> 3-Ketoglutaryl-[acp] methyl ester. Malonyl-[acp] methyl ester + Malonyl-[acyl-carrier protein] <=> 3-Ketoglutaryl-[acp] methyl ester + CO2 + Acyl-carrier protein (R10115, EC 2.3.1.179, 2.3.1.41). Catalysed by 3-oxoacyl-[acyl-carrier-protein] synthase I: fabB; 3-oxoacyl-[acyl-carrier-protein] synthase II: E8M01_02480, E8M01_02485, fabF.
(3) 3-Ketoglutaryl-[acp] methyl ester <=> 3-Hydroxyglutaryl-[acp] methyl ester. 3-Ketoglutaryl-[acp] methyl ester + NADPH + H+ <=> 3-Hydroxyglutaryl-[acp] methyl ester + NADP+ (R10116, EC 1.1.1.100). Catalysed by 3-oxoacyl-[acyl-carrier protein] reductase: E8M01_00805, E8M01_02475, E8M01_03925, E8M01_05005, E8M01_07530, E8M01_08130, E8M01_10890, E8M01_11075, E8M01_12055, E8M01_17685, E8M01_17935, E8M01_19320, E8M01_23615, E8M01_23680, E8M01_24355, E8M01_24545, E8M01_24790, fabG.
(4) 3-Hydroxyglutaryl-[acp] methyl ester <=> Enoylglutaryl-[acp] methyl ester. 3-Hydroxyglutaryl-[acp] methyl ester <=> Enoylglutaryl-[acp] methyl ester + H2O (R10117, EC 4.2.1.59). Catalysed by 3-hydroxyacyl-[acyl-carrier-protein] dehydratase: E8M01_02490, fabZ.
(5) Enoylglutaryl-[acp] methyl ester <=> Glutaryl-[acp] methyl ester. Enoylglutaryl-[acp] methyl ester + NADPH + H+ <=> Glutaryl-[acp] methyl ester + NADP+ (R10118, EC 1.3.1.10). Catalysed by enoyl-[acyl-carrier protein] reductase I: fabI.
(6) Glutaryl-[acp] methyl ester <=> 3-Ketopimeloyl-[acp] methyl ester. Glutaryl-[acp] methyl ester + Malonyl-[acyl-carrier protein] <=> 3-Ketopimeloyl-[acp] methyl ester + CO2 + Acyl-carrier protein (R10119, EC 2.3.1.179, 2.3.1.41). Catalysed by 3-oxoacyl-[acyl-carrier-protein] synthase I: fabB; 3-oxoacyl-[acyl-carrier-protein] synthase II: E8M01_02480, E8M01_02485, fabF.
(7) 3-Ketopimeloyl-[acp] methyl ester <=> 3-Hydroxypimeloyl-[acp] methyl ester. 3-Ketopimeloyl-[acp] methyl ester + NADPH + H+ <=> 3-Hydroxypimeloyl-[acp] methyl ester + NADP+ (R10120, EC 1.1.1.100). Catalysed by 3-oxoacyl-[acyl-carrier protein] reductase: E8M01_00805, E8M01_02475, E8M01_03925, E8M01_05005, E8M01_07530, E8M01_08130, E8M01_10890, E8M01_11075, E8M01_12055, E8M01_17685, E8M01_17935, E8M01_19320, E8M01_23615, E8M01_23680, E8M01_24355, E8M01_24545, E8M01_24790, fabG.
(8) 3-Hydroxypimeloyl-[acp] methyl ester <=> Enoylpimeloyl-[acp] methyl ester. 3-Hydroxypimeloyl-[acp] methyl ester <=> Enoylpimeloyl-[acp] methyl ester + H2O (R10121, EC 4.2.1.59). Catalysed by 3-hydroxyacyl-[acyl-carrier-protein] dehydratase: E8M01_02490, fabZ.
(9) Enoylpimeloyl-[acp] methyl ester <=> Pimeloyl-[acyl-carrier protein] methyl ester. Enoylpimeloyl-[acp] methyl ester + NADPH + H+ <=> Pimeloyl-[acyl-carrier protein] methyl ester + NADP+ (R10122, EC 1.3.1.10). Catalysed by enoyl-[acyl-carrier protein] reductase I: fabI.
(10) Pimeloyl-[acyl-carrier protein] methyl ester <=> Pimeloyl-[acyl-carrier protein]. Reaction R09725. No gene is listed for this step.

## De novo pyrimidine biosynthesis, glutamine (+ PRPP) => UMP (module M00051, partly present)
(1) L-Glutamine <=> Carbamoyl phosphate. 2 ATP + L-Glutamine + HCO3- + H2O <=> 2 ADP + Orthophosphate + L-Glutamate + Carbamoyl phosphate (R00575, EC 6.3.5.5). Catalysed by carbamoyl-phosphate synthase large subunit: carB (E8M01_05380); carbamoyl-phosphate synthase small subunit: carA (E8M01_05360).
(2) Carbamoyl phosphate <=> N-Carbamoyl-L-aspartate. Carbamoyl phosphate + L-Aspartate <=> Orthophosphate + N-Carbamoyl-L-aspartate (R01397, EC 2.1.3.2). Catalysed by aspartate carbamoyltransferase catalytic subunit: E8M01_32745.
(3) N-Carbamoyl-L-aspartate <=> (S)-Dihydroorotate. (S)-Dihydroorotate + H2O <=> N-Carbamoyl-L-aspartate (R01993, EC 3.5.2.3). Catalysed by dihydroorotase: E8M01_05590, E8M01_11070, E8M01_19180, E8M01_32750.
(4) (S)-Dihydroorotate <=> Orotate. (S)-Dihydroorotate + Quinone <=> Orotate + Hydroquinone (R01868, EC 1.3.5.2). Catalysed by dihydroorotate dehydrogenase: E8M01_19480. Alternatively: (S)-Dihydroorotate + NAD+ <=> Orotate + H+ + NADH (R01869, EC 1.3.1.14). Catalysed by dihydroorotate dehydrogenase electron transfer subunit: E8M01_27320; dihydroorotate dehydrogenase (NAD+) catalytic subunit: E8M01_27315.
(5) Orotate + 5-Phospho-alpha-D-ribose 1-diphosphate <=> Orotidine 5'-phosphate. Orotidine 5'-phosphate + Diphosphate <=> Orotate + 5-Phospho-alpha-D-ribose 1-diphosphate (R01870, EC 2.4.2.10). Catalysed by orotate phosphoribosyltransferase: E8M01_27305, E8M01_30025.
(6) Orotidine 5'-phosphate <=> UMP. Orotidine 5'-phosphate <=> UMP + CO2 (R00965, EC 4.1.1.23). Catalysed by orotidine-5'-phosphate decarboxylase: pyrF (E8M01_21955).

## Phenylacetate degradation, phenylaxetate => acetyl-CoA/succinyl-CoA (module M00878, partly present)
(1) Phenylacetic acid <=> Phenylacetyl-CoA. ATP + Phenylacetic acid + CoA <=> AMP + Diphosphate + Phenylacetyl-CoA (R02539, EC 6.2.1.30). Catalysed by phenylacetate-CoA ligase: paaF (E8M01_06325).
(2) Phenylacetyl-CoA <=> 2-(1,2-Epoxy-1,2-dihydrophenyl)acetyl-CoA. Phenylacetyl-CoA + Oxygen + NADPH + H+ <=> 2-(1,2-Epoxy-1,2-dihydrophenyl)acetyl-CoA + H2O + NADP+ (R09838, EC 1.14.13.149). Catalysed by ring-1,2-phenylacetyl-CoA epoxidase subunit PaaA: paaA (E8M01_06365); ring-1,2-phenylacetyl-CoA epoxidase subunit PaaB: E8M01_06360; ring-1,2-phenylacetyl-CoA epoxidase subunit PaaC: paaI (E8M01_06355); ring-1,2-phenylacetyl-CoA epoxidase subunit PaaD: paaJ (E8M01_06350); ring-1,2-phenylacetyl-CoA epoxidase subunit PaaE: paaK (E8M01_06345).
(3) 2-(1,2-Epoxy-1,2-dihydrophenyl)acetyl-CoA <=> 2-Oxepin-2(3H)-ylideneacetyl-CoA (R09837, EC 5.3.3.18). Catalysed by 2-(1,2-epoxy-1,2-dihydrophenyl)acetyl-CoA isomerase: E8M01_03305, E8M01_06315, E8M01_08095, E8M01_09750, E8M01_11510, E8M01_21615, E8M01_29575, E8M01_29585.
(4) 2-Oxepin-2(3H)-ylideneacetyl-CoA <=> 3-Oxo-5,6-dehydrosuberyl-CoA semialdehyde. Reaction R09836. No gene is listed for this step.
(5) 3-Oxo-5,6-dehydrosuberyl-CoA semialdehyde <=> 3-Oxo-5,6-dehydrosuberyl-CoA. Reaction R09820. No gene is listed for this step.
(6) 3-Oxo-5,6-dehydrosuberyl-CoA <=> 5-Carboxy-2-pentenoyl-CoA. 3-Oxo-5,6-dehydrosuberyl-CoA + CoA <=> 5-Carboxy-2-pentenoyl-CoA + Acetyl-CoA (R09839, EC 2.3.1.223). Catalysed by 2-(1,2-epoxy-1,2-dihydrophenyl)acetyl-CoA isomerase: E8M01_03305, E8M01_06315, E8M01_08095, E8M01_09750, E8M01_11510, E8M01_21615, E8M01_29575, E8M01_29585.
(7) 5-Carboxy-2-pentenoyl-CoA <=> (3S)-3-Hydroxyadipyl-CoA. 5-Carboxy-2-pentenoyl-CoA + H2O <=> (3S)-3-Hydroxyadipyl-CoA (R06942, EC 4.2.1.17). Catalysed by enoyl-CoA hydratase: E8M01_14005, E8M01_15500; 3-hydroxyacyl-CoA dehydrogenase / enoyl-CoA hydratase / 3-hydroxybutyryl-CoA epimerase: E8M01_15095, E8M01_27420.
(8) (3S)-3-Hydroxyadipyl-CoA <=> 3-Oxoadipyl-CoA. (3S)-3-Hydroxyadipyl-CoA + NAD+ <=> 3-Oxoadipyl-CoA + NADH + H+ (R06941, EC 1.1.1.157, 1.1.1.35). Catalysed by 3-hydroxybutyryl-CoA dehydrogenase: E8M01_10765, E8M01_15505; 3-hydroxyacyl-CoA dehydrogenase / enoyl-CoA hydratase / 3-hydroxybutyryl-CoA epimerase: E8M01_15095, E8M01_27420.
(9) 3-Oxoadipyl-CoA <=> Succinyl-CoA. Reaction R00829. No gene is listed for this step.

## NAD biosynthesis, tryptophan => quinolinate => NAD (module M00912, partly present)
(1) L-Tryptophan <=> L-Formylkynurenine. L-Tryptophan + Oxygen <=> L-Formylkynurenine (R00678, EC 1.13.11.11). Catalysed by tryptophan 2,3-dioxygenase: E8M01_20670.
(2) L-Formylkynurenine <=> L-Kynurenine. L-Formylkynurenine + H2O <=> Formate + L-Kynurenine (R01959, EC 3.5.1.9). Catalysed by arylformamidase: E8M01_20275, E8M01_21440, E8M01_34585.
(3) L-Kynurenine <=> 3-Hydroxy-L-kynurenine. Reaction R01960. No gene is listed for this step.
(4) 3-Hydroxy-L-kynurenine <=> 3-Hydroxyanthranilate. Reaction R02668. No gene is listed for this step.
(5) 3-Hydroxyanthranilate <=> 2-Amino-3-carboxymuconate semialdehyde. 3-Hydroxyanthranilate + Oxygen <=> 2-Amino-3-carboxymuconate semialdehyde (R02665, EC 1.13.11.6). Catalysed by 3-hydroxyanthranilate 3,4-dioxygenase: E8M01_21575.
(6) 2-Amino-3-carboxymuconate semialdehyde <=> Quinolinate. Quinolinate + H2O <=> 2-Amino-3-carboxymuconate semialdehyde (R04293). Non-enzymatic.
(7) Quinolinate <=> Nicotinate D-ribonucleotide. Reaction R03348 (E8M01_27185), as in step 3 of module M00115.
(8) Nicotinate D-ribonucleotide <=> Deamino-NAD+. Reaction R03005 (E8M01_15150), as in step 4 of module M00115.
(9) Deamino-NAD+ <=> NAD+. Reaction R00189 (nadE, E8M01_15620), as in step 5 of module M00115.

## Thiamine biosynthesis, prokaryotes, AIR (+ DXP/glycine) => TMP/TPP (module M00895, partly present)
(1) Sulfur-carrier protein <=> Adenylyl-[sulfur-carrier protein]. Reaction R07459. No gene is listed for this step.
(2) Adenylyl-[sulfur-carrier protein] <=> Thiocarboxy-[sulfur-carrier protein]. Reaction R07461. No gene is listed for this step.
(3) New starting compound: Glycine <=> Iminoglycine. Glycine + Oxygen <=> Iminoglycine + Hydrogen peroxide (R07463, EC 1.4.3.19). Catalysed by glycine oxidase: E8M01_28405.
(4) 1-Deoxy-D-xylulose 5-phosphate + Iminoglycine + Thiocarboxy-[sulfur-carrier protein] <=> 2-[(2R,5Z)-2-Carboxy-4-methylthiazol-5(2H)-ylidene]ethyl phosphate. 1-Deoxy-D-xylulose 5-phosphate + Iminoglycine + Thiocarboxy-[sulfur-carrier protein] <=> 2-[(2R,5Z)-2-Carboxy-4-methylthiazol-5(2H)-ylidene]ethyl phosphate + Sulfur-carrier protein + 2 H2O (R10247, EC 2.8.1.10). Catalysed by thiazole synthase: E8M01_28415.
(5) 2-[(2R,5Z)-2-Carboxy-4-methylthiazol-5(2H)-ylidene]ethyl phosphate <=> 2-(2-Carboxy-4-methylthiazol-5-yl)ethyl phosphate. Reaction R09977. No gene is listed for this step.
(6) New starting compound: Aminoimidazole ribotide <=> 4-Amino-2-methyl-5-(phosphooxymethyl)pyrimidine. Aminoimidazole ribotide + S-Adenosyl-L-methionine <=> 4-Amino-2-methyl-5-(phosphooxymethyl)pyrimidine + 5'-Deoxyadenosine + L-Methionine + Formate + CO (R03472, EC 4.1.99.17). Catalysed by phosphomethylpyrimidine synthase: thiC (E8M01_13795).
(7) 4-Amino-2-methyl-5-(phosphooxymethyl)pyrimidine <=> 4-Amino-5-hydroxymethyl-2-methylpyrimidine diphosphate. Reaction R04509 (thiD), as in step 3 of module M00899.
(8) 4-Amino-5-hydroxymethyl-2-methylpyrimidine diphosphate + 2-(2-Carboxy-4-methylthiazol-5-yl)ethyl phosphate <=> Thiamin monophosphate. 4-Amino-5-hydroxymethyl-2-methylpyrimidine diphosphate + 2-(2-Carboxy-4-methylthiazol-5-yl)ethyl phosphate <=> Thiamin monophosphate + Diphosphate + CO2 (R10712, EC 2.5.1.3). Catalysed by thiamine-phosphate pyrophosphorylase: E8M01_22045, E8M01_28420.
(9) Thiamin monophosphate <=> Thiamin diphosphate. ATP + Thiamin monophosphate <=> ADP + Thiamin diphosphate (R00617, EC 2.7.4.16). Catalysed by thiamine-monophosphate kinase: thiL (E8M01_27155).

## Tryptophan metabolism, tryptophan => kynurenine => 2-aminomuconate (module M00038, partly present)
(1) L-Tryptophan <=> L-Formylkynurenine. Reaction R00678 (E8M01_20670), as in step 1 of module M00912.
(2) L-Formylkynurenine <=> L-Kynurenine. Reaction R01959 (E8M01_20275, E8M01_21440, E8M01_34585), as in step 2 of module M00912.
(3) L-Kynurenine <=> 3-Hydroxy-L-kynurenine. Reaction R01960. No gene is listed for this step.
(4) 3-Hydroxy-L-kynurenine <=> 3-Hydroxyanthranilate. Reaction R02668. No gene is listed for this step.
(5) 3-Hydroxyanthranilate <=> 2-Amino-3-carboxymuconate semialdehyde. Reaction R02665 (E8M01_21575), as in step 5 of module M00912.
(6) 2-Amino-3-carboxymuconate semialdehyde <=> 2-Aminomuconate semialdehyde. 2-Amino-3-carboxymuconate semialdehyde <=> 2-Aminomuconate semialdehyde + CO2 (R04323, EC 4.1.1.45). Catalysed by aminocarboxymuconate-semialdehyde decarboxylase: E8M01_27225, E8M01_32785.
(7) 2-Aminomuconate semialdehyde <=> 2-Aminomuconate. 2-Aminomuconate semialdehyde + NAD+ + H2O <=> 2-Aminomuconate + H+ + NADH (R03889, EC 1.2.1.32). Catalysed by aminomuconate-semialdehyde/2-hydroxymuconate-6-semialdehyde dehydrogenase: E8M01_24785.

## Tyrosine degradation, tyrosine => homogentisate (module M00044, partly present)
(1) L-Tyrosine <=> 3-(4-Hydroxyphenyl)pyruvate. L-Tyrosine + 2-Oxoglutarate <=> 3-(4-Hydroxyphenyl)pyruvate + L-Glutamate (R00734, EC 2.6.1.1, 2.6.1.9). Catalysed by aspartate aminotransferase: E8M01_03735, E8M01_22435, E8M01_23750; histidinol-phosphate aminotransferase: E8M01_09515, E8M01_20350.
(2) 3-(4-Hydroxyphenyl)pyruvate <=> Homogentisate. 3-(4-Hydroxyphenyl)pyruvate + Oxygen <=> Homogentisate + CO2 (R02521, EC 1.13.11.27). Catalysed by 4-hydroxyphenylpyruvate dioxygenase: hppD (E8M01_08575).
(3) Homogentisate <=> 4-Maleylacetoacetate. Homogentisate + Oxygen <=> 4-Maleylacetoacetate (R02519, EC 1.13.11.5). Catalysed by homogentisate 1,2-dioxygenase: E8M01_07870.
(4) 4-Maleylacetoacetate <=> 4-Fumarylacetoacetate (R03181, EC 5.2.1.2). Catalysed by maleylacetoacetate isomerase: maiA (E8M01_07860), maiA (E8M01_11205), maiA (E8M01_15675).
(5) 4-Fumarylacetoacetate <=> Acetoacetate + Fumarate. Acetoacetate + Fumarate <=> 4-Fumarylacetoacetate + H2O (R01364, EC 3.7.1.2). Catalysed by fumarylacetoacetase: fahA (E8M01_07865); fumarylacetoacetate (FAA) hydrolase: E8M01_15665.

## Pantothenate biosynthesis, valine/L-aspartate => pantothenate (module M00119, partly present)
(1) L-Valine <=> 3-Methyl-2-oxobutanoic acid. Reaction R01214 (E8M01_05300, E8M01_21130), as in step 5 of module M00019.
(2) 3-Methyl-2-oxobutanoic acid <=> 2-Dehydropantoate. 5,10-Methylenetetrahydrofolate + 3-Methyl-2-oxobutanoic acid + H2O <=> Tetrahydrofolate + 2-Dehydropantoate (R01226, EC 2.1.2.11). Catalysed by 3-methyl-2-oxobutanoate hydroxymethyltransferase: panB (E8M01_21670).
(3) 2-Dehydropantoate <=> (R)-Pantoate. (R)-Pantoate + NADP+ <=> 2-Dehydropantoate + NADPH + H+ (R02472, EC 1.1.1.169). Catalysed by 2-dehydropantoate 2-reductase: E8M01_09450, E8M01_11820, panE (E8M01_14580), E8M01_16165, E8M01_19735.
(4) New starting compound: L-Aspartate <=> beta-Alanine. L-Aspartate <=> beta-Alanine + CO2 (R00489, EC 4.1.1.15). Catalysed by glutamate decarboxylase: E8M01_26190.
(5) (R)-Pantoate + beta-Alanine <=> Pantothenate. ATP + (R)-Pantoate + beta-Alanine <=> AMP + Diphosphate + Pantothenate (R02473, EC 6.3.2.1). Catalysed by pantoate--beta-alanine ligase: E8M01_34640.

## Pyridoxal phosphate biosynthesis, erythrose-4P => pyridoxal-P (module M00124, partly present)
(1) D-Erythrose 4-phosphate <=> 4-Phospho-D-erythronate. Reaction R01825. No gene is listed for this step.
(2) 4-Phospho-D-erythronate <=> 2-Oxo-3-hydroxy-4-phosphobutanoate. Reaction R04210. No gene is listed for this step.
(3) 2-Oxo-3-hydroxy-4-phosphobutanoate <=> O-Phospho-4-hydroxy-L-threonine. O-Phospho-4-hydroxy-L-threonine + 2-Oxoglutarate <=> 2-Oxo-3-hydroxy-4-phosphobutanoate + L-Glutamate (R05085, EC 2.6.1.52). Catalysed by phosphoserine aminotransferase: E8M01_04785.
(4) O-Phospho-4-hydroxy-L-threonine <=> 2-Amino-3-oxo-4-phosphonooxybutyrate. O-Phospho-4-hydroxy-L-threonine + NAD+ <=> 2-Amino-3-oxo-4-phosphonooxybutyrate + NADH + H+ (R05681, EC 1.1.1.262). Catalysed by 4-hydroxythreonine-4-phosphate dehydrogenase: E8M01_07885, pdxA (E8M01_29845).
(5) 2-Amino-3-oxo-4-phosphonooxybutyrate <=> 3-Amino-2-oxopropyl phosphate. 2-Amino-3-oxo-4-phosphonooxybutyrate <=> 3-Amino-2-oxopropyl phosphate + CO2 (R07406, EC 1.1.1.262). Catalysed by 4-hydroxythreonine-4-phosphate dehydrogenase: E8M01_07885, pdxA.
(6) 3-Amino-2-oxopropyl phosphate <=> Pyridoxine phosphate. 3-Amino-2-oxopropyl phosphate + 1-Deoxy-D-xylulose 5-phosphate <=> Pyridoxine phosphate + Orthophosphate + 2 H2O (R05838, EC 2.6.99.2). Catalysed by pyridoxine 5-phosphate synthase: E8M01_18895.
(7) Pyridoxine phosphate <=> Pyridoxal phosphate. Pyridoxine phosphate + Oxygen <=> Hydrogen peroxide + Pyridoxal phosphate (R00278, EC 1.4.3.5). Catalysed by pyridoxamine 5'-phosphate oxidase: pdxH (E8M01_12925), E8M01_34135.

## Pyrimidine degradation, uracil => beta-alanine, thymine => 3-aminoisobutanoate (module M00046, partly present)
(1) Uracil <=> 5,6-Dihydrouracil. Reaction R00978 or R00977. No gene is listed for this step.
(2) 5,6-Dihydrouracil <=> 3-Ureidopropionate. 5,6-Dihydrouracil + H2O <=> 3-Ureidopropionate (R02269, EC 3.5.2.2). Catalysed by dihydropyrimidinase: hydA (E8M01_05675), hydA (E8M01_16015).
(3) 3-Ureidopropionate <=> beta-Alanine. 3-Ureidopropionate + H2O <=> beta-Alanine + CO2 + Ammonia (R00905, EC 3.5.1.6). Catalysed by beta-ureidopropionase / N-carbamoyl-L-amino-acid hydrolase: E8M01_01025, E8M01_08695, E8M01_25885, E8M01_26440, E8M01_27310.
(4) New starting compound: Thymine <=> (R)-5,6-Dihydrothymine. Reaction R01415 or R11026. No gene is listed for this step.
(5) (R)-5,6-Dihydrothymine <=> (R)-3-Ureidoisobutyrate. (R)-5,6-Dihydrothymine + H2O <=> (R)-3-Ureidoisobutyrate (R03055, EC 3.5.2.2). Catalysed by dihydropyrimidinase: hydA.
(6) (R)-3-Ureidoisobutyrate <=> (R)-3-Amino-2-methylpropanoate. (R)-3-Ureidoisobutyrate + H2O <=> (R)-3-Amino-2-methylpropanoate + CO2 + Ammonia (R04666, EC 3.5.1.6). Catalysed by beta-ureidopropionase / N-carbamoyl-L-amino-acid hydrolase: E8M01_01025, E8M01_08695, E8M01_25885, E8M01_26440, E8M01_27310.

## Purine degradation, xanthine => urea (module M00546, partly present)
(1) Xanthine <=> Urate. Reaction R02103 (E8M01_06920, E8M01_06925, E8M01_20810, xdhA, xdhB, E8M01_06930), as in step 7 of module M00958.
(2) Urate <=> 5-Hydroxyisourate. Urate + NADH + H+ + Oxygen <=> 5-Hydroxyisourate + NAD+ + H2O (R09514, EC 1.14.13.113). Catalysed by FAD-dependent urate hydroxylase: E8M01_17965, E8M01_20595.
(3) 5-Hydroxyisourate <=> 5-Hydroxy-2-oxo-4-ureido-2,5-dihydro-1H-imidazole-5-carboxylate. 5-Hydroxyisourate + H2O <=> 5-Hydroxy-2-oxo-4-ureido-2,5-dihydro-1H-imidazole-5-carboxylate (R06601, EC 3.5.2.17). Catalysed by 5-hydroxyisourate hydrolase: uraH (E8M01_18580), uraH (E8M01_31625).
(4) 5-Hydroxy-2-oxo-4-ureido-2,5-dihydro-1H-imidazole-5-carboxylate <=> (S)-Allantoin. Reaction R06604. No gene is listed for this step.
(5) (S)-Allantoin <=> Allantoate. (S)-Allantoin + H2O <=> Allantoate (R02425, EC 3.5.2.5). Catalysed by allantoinase: E8M01_26445; allantoinase: puuE (E8M01_18575), E8M01_31995.
(6) Allantoate <=> Urea. Reaction R02422. No gene is listed for this step.

## Ketone body biosynthesis, acetyl-CoA => acetoacetate/3-hydroxybutyrate/acetone (module M00088, partly present)
(1) Acetyl-CoA <=> Acetoacetyl-CoA. Reaction R00238 (E8M01_03175, E8M01_06420, E8M01_10520, E8M01_11670, E8M01_13650, E8M01_15090, E8M01_15375, E8M01_22690, E8M01_27415), as in step 28 of module M00087.
(2) Acetoacetyl-CoA + Acetyl-CoA <=> (S)-3-Hydroxy-3-methylglutaryl-CoA. Reaction R01978. No gene is listed for this step.
(3) (S)-3-Hydroxy-3-methylglutaryl-CoA <=> Acetoacetate + Acetyl-CoA. Reaction R01360 (E8M01_14600, E8M01_33800), as in step 8 of module M00036.
(4) Acetoacetate <=> (R)-3-Hydroxybutanoate. (R)-3-Hydroxybutanoate + NAD+ <=> Acetoacetate + NADH + H+ (R01361, EC 1.1.1.30). Catalysed by 3-hydroxybutyrate dehydrogenase: E8M01_09785, E8M01_20615, E8M01_28470.
(5) From the product of step 3: Acetoacetate <=> Acetone. Acetoacetate <=> Acetone + CO2 (R01366, EC 4.1.1.4). Catalysed by acetoacetate decarboxylase: E8M01_28145, E8M01_28150.

## Betaine degradation, bacteria, betaine => pyruvate (module M00975, partly present)
(1) Betaine <=> N,N-Dimethylglycine. Reaction R13016. No gene is listed for this step.
(2) N,N-Dimethylglycine <=> Sarcosine. Reaction R01564 or R01565 or R13028. No gene is listed for this step.
(3) Sarcosine <=> Glycine. Sarcosine + H2O + Oxygen <=> Glycine + Formaldehyde + Hydrogen peroxide (R00610, EC 1.5.3.1). Catalysed by sarcosine oxidase: solA (E8M01_22255); sarcosine oxidase, subunit alpha: E8M01_14250; sarcosine oxidase, subunit beta: E8M01_14240; sarcosine oxidase, subunit delta: E8M01_14245; sarcosine oxidase, subunit gamma: E8M01_14255. Alternatively: Sarcosine + Tetrahydrofolate + Oxygen <=> Glycine + 5,10-Methylenetetrahydrofolate + Hydrogen peroxide (R12967, EC 1.5.3.24). Catalysed by sarcosine oxidase, subunit alpha: E8M01_14250; sarcosine oxidase, subunit beta: E8M01_14240; sarcosine oxidase, subunit delta: E8M01_14245; sarcosine oxidase, subunit gamma: E8M01_14255.
(4) Glycine <=> L-Serine. Reaction R00945 (E8M01_14265, E8M01_27125), as in step 1 of module M00140.
(5) L-Serine <=> Pyruvate. L-Serine <=> Pyruvate + Ammonia (R00220, EC 4.3.1.17, 4.3.1.19). Catalysed by L-serine dehydratase: E8M01_14260; threonine dehydratase: E8M01_01695, E8M01_11755, E8M01_14605, E8M01_24275, E8M01_27050.

## Proline metabolism (module M00972, partly present)
(1) L-Ornithine <=> L-Glutamate 5-semialdehyde. L-Ornithine + 2-Oxoglutarate <=> L-Glutamate 5-semialdehyde + L-Glutamate (R00667, EC 2.6.1.13). Catalysed by ornithine--oxo-acid transaminase: E8M01_27780.
(2) L-Glutamate 5-semialdehyde <=> (S)-1-Pyrroline-5-carboxylate. L-Glutamate 5-semialdehyde <=> (S)-1-Pyrroline-5-carboxylate + H2O (R03314). Non-enzymatic.
(3) (S)-1-Pyrroline-5-carboxylate <=> L-Proline. L-Proline + NAD+ <=> (S)-1-Pyrroline-5-carboxylate + NADH + H+ (R01248, EC 1.5.1.2). Catalysed by pyrroline-5-carboxylate reductase: E8M01_05315, E8M01_07570. Alternatively: Reaction R01251 (E8M01_05315, E8M01_07570), as in step 4 of module M00015.
(4) L-Proline <=> (S)-1-Pyrroline-5-carboxylate. Reaction R01253 (putA), as in step 1 of module M00970.

## Methionine degradation (module M00035, partly present)
(1) L-Methionine <=> S-Adenosyl-L-methionine. Orthophosphate + Diphosphate + S-Adenosyl-L-methionine <=> ATP + L-Methionine + H2O (R00177, EC 2.5.1.6). Catalysed by S-adenosylmethionine synthetase: E8M01_19430.
(2) S-Adenosyl-L-methionine <=> S-Adenosyl-L-homocysteine. S-Adenosyl-L-methionine + DNA cytosine <=> S-Adenosyl-L-homocysteine + 5-Methylcytosine in DNA (R04858, EC 2.1.1.37). Catalysed by DNA (cytosine-5)-methyltransferase 1: dcm (E8M01_02185).
(3) S-Adenosyl-L-homocysteine <=> L-Homocysteine. S-Adenosyl-L-homocysteine + H2O <=> Adenosine + L-Homocysteine (R00192, EC 3.13.2.1). Catalysed by adenosylhomocysteinase: E8M01_09670.
(4) L-Serine + L-Homocysteine <=> L-Cystathionine. Reaction R01290. No gene is listed for this step.

## CMP-KDO biosynthesis, ribulose-5P => CMP-KDO (module M00063, partly present)
(1) D-Ribulose 5-phosphate <=> D-Arabinose 5-phosphate. D-Arabinose 5-phosphate <=> D-Ribulose 5-phosphate (R01530, EC 5.3.1.13). Catalysed by arabinose-5-phosphate isomerase: E8M01_08405.
(2) D-Arabinose 5-phosphate <=> 3-Deoxy-D-manno-octulosonate 8-phosphate. 3-Deoxy-D-manno-octulosonate 8-phosphate + Orthophosphate <=> Phosphoenolpyruvate + D-Arabinose 5-phosphate + H2O (R03254, EC 2.5.1.55). Catalysed by 2-dehydro-3-deoxyphosphooctonate aldolase (KDO 8-P synthase): E8M01_32855.
(3) 3-Deoxy-D-manno-octulosonate 8-phosphate <=> 3-Deoxy-D-manno-octulosonate. Reaction R03350. No gene is listed for this step.
(4) 3-Deoxy-D-manno-octulosonate <=> CMP-3-deoxy-D-manno-octulosonate. CTP + 3-Deoxy-D-manno-octulosonate <=> Diphosphate + CMP-3-deoxy-D-manno-octulosonate (R03351, EC 2.7.7.38). Catalysed by 3-deoxy-manno-octulosonate cytidylyltransferase (CMP-KDO synthetase): E8M01_14885.

## Biotin biosynthesis, pimeloyl-ACP/CoA => biotin (module M00123, partly present)
(1) Pimeloyl-[acyl-carrier protein] <=> 8-Amino-7-oxononanoate. Pimeloyl-[acyl-carrier protein] + L-Alanine <=> 8-Amino-7-oxononanoate + Acyl-carrier protein + CO2 (R10124, EC 2.3.1.47). Catalysed by 8-amino-7-oxononanoate synthase: E8M01_18465.
